Glycolysis / Gluconeogenesis in an organism or community that the file does not name
Subsystem of iRH830_sap_KO_aspta.smbl (St659/SodalisFBAEvolution), a genome-scale metabolic model of an organism or community that the file does not name. It holds 21 reactions.
The model file names no subsystems; reactions are grouped by the subsystem or pathway that their identifiers have in BiGG, VMH, KEGG or MetaCyc, so a group may be only a fragment of its pathway.

- D-Glycerate 2-phosphate <=> H2O + Phosphoenolpyruvate in the cytosol. Enolase (EC 4.2.1.11), no gene assigned. Rhea http://identifiers.org/rhea/10167.
- ADP C10H12N5O10P2 + H+ + Phosphoenolpyruvate => ATP C10H12N5O13P3 + Pyruvate in the cytosol. Pyruvate kinase (EC 2.7.1.40), no gene assigned. Rhea http://identifiers.org/rhea/18159.
- CoA + NAD+ + Pyruvate => Acetyl-CoA + CO2 + NADH in the cytosol. Pyruvate dehydrogenase (EC 1.2.1, 1.2.1.51, 1.2.4.1), no gene assigned. Rhea http://identifiers.org/rhea/28043.
- ATP C10H12N5O13P3 + H2O + Pyruvate => AMP C10H12N5O7P + 2 H+ + Phosphoenolpyruvate + Phosphate in the cytosol. Phosphoenolpyruvate synthase (EC 2.7.9.2), no gene assigned. Rhea http://identifiers.org/rhea/11366.
- D-Glycerate 2-phosphate <=> 3-Phospho-D-glycerate in the cytosol. Phosphoglycerate mutase (EC 5.4.2.1, 5.4.2.11, 5.4.2.12), no gene assigned. Rhea http://identifiers.org/rhea/15904.
- 3-Phospho-D-glycerate + ATP C10H12N5O13P3 <=> 3-Phospho-D-glyceroyl phosphate + ADP C10H12N5O10P2 in the cytosol. Phosphoglycerate kinase (EC 2.7.2.3), no gene assigned. Rhea http://identifiers.org/rhea/14804.
- Glyceraldehyde 3-phosphate + NAD+ + Phosphate <=> 3-Phospho-D-glyceroyl phosphate + H+ + NADH in the cytosol. Glyceraldehyde-3-phosphate dehydrogenase (EC 1.2.1.12, 1.2.1.59), no gene assigned. Rhea http://identifiers.org/rhea/10303.
- D-Fructose 6-phosphate <=> Dihydroxyacetone + Glyceraldehyde 3-phosphate in the cytosol. Fructose 6-phosphate aldolase (EC 4.1.2), no gene assigned. Rhea http://identifiers.org/rhea/28005.
- D-Fructose 1,6-bisphosphate <=> Dihydroxyacetone phosphate + Glyceraldehyde 3-phosphate in the cytosol. Fructose-bisphosphate aldolase (EC 4.1.2.13), no gene assigned. Rhea http://identifiers.org/rhea/14732.
- Dihydroxyacetone phosphate <=> Glyceraldehyde 3-phosphate in the cytosol. Triose-phosphate isomerase (EC 5.3.1.1), no gene assigned. Rhea http://identifiers.org/rhea/18586.
- D-Fructose 1,6-bisphosphate + H2O => D-Fructose 6-phosphate + Phosphate in the cytosol. Fructose-bisphosphatase (EC 3.1.3.11), no gene assigned. Rhea http://identifiers.org/rhea/11067.
- ATP C10H12N5O13P3 + D-Fructose 6-phosphate => ADP C10H12N5O10P2 + D-Fructose 1,6-bisphosphate + H+ in the cytosol. Phosphofructokinase (EC 2.7.1.11), no gene assigned. Rhea http://identifiers.org/rhea/16109.
- D-Glucose 6-phosphate <=> D-Fructose 6-phosphate in the cytosol. Glucose-6-phosphate isomerase (EC 5.3.1.9), no gene assigned.
- D-Glucose 1-phosphate + H2O => D-Glucose + Phosphate in the cytosol. Glucose-1-phosphatase (EC 3.1.3.10), no gene assigned. Rhea http://identifiers.org/rhea/19936.
- ATP C10H12N5O13P3 + D-Glucose => ADP C10H12N5O10P2 + D-Glucose 6-phosphate + H+ in the cytosol. Hexokinase (D-glucose:ATP) (EC 2.7.1.1, 2.7.1.2), no gene assigned. Rhea http://identifiers.org/rhea/17828.
- Glycogen C6H10O5 => Branching glycogen in the cytosol. 1,4-alpha-glucan branching enzyme (glycogen -> bglycogen) (EC 2.4.1.18), no gene assigned.
- Branching glycogen + Phosphate => D-Glucose 1-phosphate in the cytosol. Glycogen phosphorylase (EC 2.4.1.1), no gene assigned.
- ATP C10H12N5O13P3 + D-Glucose 1-phosphate + H+ => ADPglucose C16H23N5O15P2 + Diphosphate in the cytosol. Glucose-1-phosphate adenylyltransferase (EC 2.7.7.27), no gene assigned. Rhea http://identifiers.org/rhea/12123.
- ADPglucose C16H23N5O15P2 => ADP C10H12N5O10P2 + Glycogen C6H10O5 + H+ in the cytosol. Glycogen synthase (ADPGlc) (EC 2.4.1.21), no gene assigned.
- Glycogen C6H10O5 + Phosphate => D-Glucose 1-phosphate in the cytosol. Glycogen phosphorylase, no gene assigned.
- Branching glycogen => Glycogen C6H10O5 in the cytosol. Glycogen debranching enzyme (bglycogen -> glycogen) (EC 2.4.1.18), no gene assigned.